One subsystem of iFerment186_Plus (nogueraresearchgroup/iFerment), a genome-scale metabolic model of an organism or community that the file does not name: 57 reactions.
The model file names no subsystems; reactions are grouped by the subsystem or pathway that their identifiers have in BiGG, VMH, KEGG or MetaCyc, so a group may be only a fragment of its pathway.

1. Xylan Transport
   Xylotetraose [extracellular space] → Xylotetraose [cytosol]

2. Xylan Hydrolysis
   3 H2O [cytosol] + Xylotetraose [cytosol] → 4 xylose-D [extracellular space]

3. D-xylose transport via ABC system
   ATP [cytosol] + ATP_SLP [extracellular space] + H2O [cytosol] + xylose-D [extracellular space] → ADP [cytosol] + H+ [cytosol] + xylose-D [cytosol] + xylose-D [cytosol]

4. Phosphate Transport
   Phosphate [extracellular space] ⇌ xylose-D [cytosol]

5. Succinate Coa ligase ADP forming
   ATP [cytosol] + Coenzyme A [cytosol] + Succinate [cytosol] + ATP_SLP [extracellular space] ⇌ ADP [cytosol] + xylose-D [cytosol] + Succinyl-CoA [cytosol]

6. Glucan Transport
   glucan [extracellular space] → glucan [cytosol]

7. Glucan Hydrolysis
   glucan [cytosol] + 3 H2O [cytosol] → 4 D-Glucose [extracellular space]

8. D glucose reversible transport
   D-Glucose [extracellular space] ⇌ D-Glucose [cytosol]

9. D-glucose transport via ABC system, EC 3.6.3.17
   ATP [cytosol] + H2O [cytosol] + D-Glucose [extracellular space] + ATP_SLP [extracellular space] → ADP [cytosol] + H+ [cytosol] + xylose-D [cytosol] + D-Glucose [cytosol]

10. D-glucose transport via PEP:Pyr PTS
   Phosphoenolpyruvate [cytosol] + D-Glucose [extracellular space] → D-Glucose 6-phosphate [cytosol] + Pyruvate [cytosol]

11. Glycerol transport
   Glycerol [extracellular space] ⇌ Glycerol [cytosol]

12. Energy conserving hydrogenase
   Ferredoxin (reduced) 2[4Fe-4S] [cytosol] + 3 H+ [cytosol] ⇌ H+ [compartment i] + Hydrogen [cytosol] + Ferredoxin (oxidized) 2[4Fe-4S] [cytosol]

13. *Ferredoxin:NAD oxidoreductase (2 protons translocated)
   3 H+ [cytosol] + Nicotinamide adenine dinucleotide [cytosol] + Ferredoxin (reduced) 2[4Fe-4S] [cytosol] ⇌ Nicotinamide adenine dinucleotide - reduced [cytosol] + 2 H+ [compartment i] + Ferredoxin (oxidized) 2[4Fe-4S] [cytosol]

14. Hydrogen transport
   Hydrogen [extracellular space] ⇌ Hydrogen [cytosol]

15. CO2 transport
   CO2 [extracellular space] ⇌ CO2 [cytosol]

16. Ammonium Transport
   H2O [extracellular space] ⇌ H2O [cytosol]

17. Sulfate Transport
   Sulfate [extracellular space] ⇌ Sulfate [cytosol]

18. ATP Hydrolysis
   ATP_HYDR [extracellular space] + ATP [cytosol] + H2O [cytosol] → ADP [cytosol] + xylose-D [cytosol] + H+ [cytosol]

19. Succinate transport
   Succinate [extracellular space] ⇌ Succinate [cytosol]

20. Succinate import
   Succinate [extracellular space] + H+ [extracellular space] → Succinate [cytosol] + H+ [cytosol]

21. H+ import
   H+ [extracellular space] → H+ [cytosol]

22. H+ export
   H+ [cytosol] → H+ [extracellular space]

23. Formate Transport ATP
   ATP_TRANS [extracellular space] + ATP [cytosol] + H2O [cytosol] → ADP [cytosol] + xylose-D [cytosol] + H+ [cytosol]

24. Acetate Transport ATP Hydrolysis
   ATP [cytosol] + H2O [cytosol] + ATP_TRANS [extracellular space] → ADP [cytosol] + xylose-D [cytosol] + H+ [cytosol]

25. Propionate Transport ATP Hydrolysis
   ATP [cytosol] + H2O [cytosol] + ATP_TRANS [extracellular space] → ADP [cytosol] + xylose-D [cytosol] + H+ [cytosol]

26. Butyrate Transport ATP Hydrolysis
   ATP [cytosol] + H2O [cytosol] + ATP_TRANS [extracellular space] → ADP [cytosol] + xylose-D [cytosol] + H+ [cytosol]

27. Valerate Transport ATP Hydrolysis
   ATP [cytosol] + H2O [cytosol] + ATP_TRANS [extracellular space] → ADP [cytosol] + xylose-D [cytosol] + H+ [cytosol]

28. Hexanoate Transport ATP Hydrolysis
   ATP [cytosol] + H2O [cytosol] + ATP_TRANS [extracellular space] → ADP [cytosol] + xylose-D [cytosol] + H+ [cytosol]

29. Heptanoate Transport ATP Hydrolysis
   ATP [cytosol] + H2O [cytosol] + ATP_TRANS [extracellular space] → ADP [cytosol] + xylose-D [cytosol] + H+ [cytosol]

30. Octanoate Transport ATP Hydrolysis
   ATP [cytosol] + H2O [cytosol] + ATP_TRANS [extracellular space] → ADP [cytosol] + xylose-D [cytosol] + H+ [cytosol]

31. Lactate Transport ATP
   ATP [cytosol] + H2O [cytosol] + ATP_TRANS [extracellular space] → ADP [cytosol] + xylose-D [cytosol] + H+ [cytosol]

32. Ethanol Transport ATP Hydrolysis
   ATP [cytosol] + H2O [cytosol] + ATP_TRANS [extracellular space] → ADP [cytosol] + xylose-D [cytosol] + H+ [cytosol]

33. Succinate Transport ATP
   ATP [cytosol] + H2O [cytosol] + ATP_TRANS [extracellular space] → ADP [cytosol] + xylose-D [cytosol] + H+ [cytosol]

34. Proton Transport ATP
   ATP [cytosol] + H2O [cytosol] + ATP_TRANS [extracellular space] → ADP [cytosol] + xylose-D [cytosol] + H+ [cytosol]

35. 3-Hydroxybutyrate export
   3-Hydroxybutyrate [cytosol] + H+ [cytosol] → 3-Hydroxybutyrate [extracellular space] + H+ [extracellular space]

36. Phosphoenolpyruvate carboxykinase (ATP)
   ATP [cytosol] + Oxaloacetate [cytosol] + ATP_SLP [extracellular space] ⇌ ADP [cytosol] + CO2 [cytosol] + Phosphoenolpyruvate [cytosol]

37. D-Lactate transport
   D-Lactate [extracellular space] ⇌ D-Lactate [cytosol]

38. Lactate export
   D-Lactate [cytosol] + H+ [cytosol] → D-Lactate [extracellular space] + H+ [extracellular space]

39. Lactate import
   D-Lactate [extracellular space] + H+ [extracellular space] → D-Lactate [cytosol] + H+ [cytosol] Closed in the default model.

40. Formate import
   Formate [extracellular space] + H+ [extracellular space] → Formate [cytosol] + H+ [cytosol]

41. Formate_export
   Formate [cytosol] + H+ [cytosol] → Formate [extracellular space] + H+ [extracellular space]

42. Acetate import
   Acetate [extracellular space] + H+ [extracellular space] → Acetate [cytosol] + H+ [cytosol]

43. Acetate export
   Acetate [cytosol] + H+ [cytosol] → Acetate [extracellular space] + H+ [extracellular space]

44. Propionate import
   Propionate (n-C3:0) [extracellular space] + H+ [extracellular space] → Propionate (n-C3:0) [cytosol] + H+ [cytosol]

45. Propionate export
   Propionate (n-C3:0) [cytosol] + H+ [cytosol] → Propionate (n-C3:0) [extracellular space] + H+ [extracellular space]

46. Butyrate import
   Butyrate (n-C4:0) [extracellular space] + H+ [extracellular space] → Butyrate (n-C4:0) [cytosol] + H+ [cytosol]

47. Butyrate export
   Butyrate (n-C4:0) [cytosol] + H+ [cytosol] → Butyrate (n-C4:0) [extracellular space] + H+ [extracellular space]

48. Valerate import
   Pentanoate [extracellular space] + H+ [extracellular space] → Pentanoate [cytosol] + H+ [cytosol]

49. Valerate export
   Pentanoate [cytosol] + H+ [cytosol] → Pentanoate [extracellular space] + H+ [extracellular space]

50. Hexanoate import
   Hexanoate (n-C6:0) [extracellular space] + H+ [extracellular space] → Hexanoate (n-C6:0) [cytosol] + H+ [cytosol]

51. Hexanote export
   Hexanoate (n-C6:0) [cytosol] + H+ [cytosol] → Hexanoate (n-C6:0) [extracellular space] + H+ [extracellular space]

52. Heptanoate import
   Heptanoate [extracellular space] + H+ [extracellular space] → Pentanoate [cytosol] + H+ [cytosol]

53. Heptanote export
   Pentanoate [cytosol] + H+ [cytosol] → Heptanoate [extracellular space] + H+ [extracellular space]

54. Octanoate import
   Octanoate (n-C8:0) [extracellular space] + H+ [extracellular space] → Octanoate (n-C8:0) [cytosol] + H+ [cytosol]

55. Octanoate export
   Octanoate (n-C8:0) [cytosol] + H+ [cytosol] → Octanoate (n-C8:0) [extracellular space] + H+ [extracellular space]

56. Ethanol import
   Ethanol [extracellular space] → Ethanol [cytosol]

57. Ethanol export
   Ethanol [cytosol] → Ethanol [extracellular space]

Subsystem: Transport